Gut microbiome atlas model msp_0654: Fatty Acid Degradation
Organism: Firmicutes bacterium CAG:103 (metagenomic species pangenome msp_0654)
11 reactions.
The model file names no subsystems; reactions are grouped by the subsystem or pathway that their identifiers have in BiGG, VMH, KEGG or MetaCyc, so a group may be only a fragment of its pathway.

1. Acetyl-CoA:acetyl-CoA C-acetyltransferase (rxn00178), EC 2.3.1.16, 2.3.1.9
   CoA + Acetoacetyl-CoA → 2 Acetyl-CoA  (cytosol)

2. Palmitoyl-CoA:oxygen 2-oxidoreductase (rxn00946), EC 1.3.3.6, 1.3.99.3, 1.3.99.13, 1.3.99.-
   FADH2 + (2E)-Hexadecenoyl-CoA → FAD + Palmitoyl-CoA  (cytosol)

3. (S)-3-Hydroxybutanoyl-CoA hydro-lyase (rxn02167), EC 4.2.1.17
   (S)-3-Hydroxybutyryl-CoA ⇌ H2O + Crotonyl-CoA  (cytosol)

4. Butanoyl-CoA:oxygen 2-oxidoreductase (rxn00872), EC 1.3.3.6, 1.3.99.2, 1.3.99.3, 1.3.99.-
   Crotonyl-CoA + FADH2 → FAD + Butyryl-CoA  (cytosol)

5. Octanoyl-CoA:oxygen 2-oxidoreductase (rxn02679), EC 1.3.3.6, 1.3.99.3, 1.3.99.13, 1.3.99.-
   FADH2 + (2E)-Octenoyl-CoA → FAD + Octanoyl-CoA  (cytosol)

6. Lauroyl-CoA:(acceptor) 2,3-oxidoreductase (rxn02720), EC 1.3.3.6, 1.3.99.3, 1.3.99.13, 1.3.99.-
   FADH2 + (2E)-Dodecenoyl-CoA → FAD + Lauroyl-CoA  (cytosol)

7. Tetradecanoyl-CoA:(acceptor) 2,3-oxidoreductase (rxn02803), EC 1.3.3.6, 1.3.99.3, 1.3.99.13, 1.3.99.-
   FADH2 + (2E)-Tetradecenoyl-CoA → FAD + Myristoyl-CoA  (cytosol)

8. Hexanoyl-CoA:(acceptor) 2,3-oxidoreductase (rxn03251), EC 1.3.3.6, 1.3.99.2, 1.3.99.3, 1.3.99.13, 1.3.99.-
   FADH2 + (2E)-Hexenoyl-CoA → FAD + Hexanoyl-CoA  (cytosol)

9. Decanoyl-CoA:(acceptor) 2,3-oxidoreductase (rxn03253), EC 1.3.3.6, 1.3.99.3, 1.3.99.13, 1.3.99.-
   FADH2 + (2E)-Decenoyl-CoA → FAD + Decanoyl-CoA  (cytosol)

10. primary_alcohol:NAD+ oxidoreductase (rxn05871), EC 1.1.1.1, 1.1.1.71
   NADH + H+ + RCHO → NAD + 1-Alcohol  (cytosol)

11. Rubredoxin:NAD+ oxidoreductase (rxn06071), EC 1.18.1.1, 1.18.1.4
   NAD + Reduced rubredoxin ⇌ NADH + H+ + Oxidized rubredoxin  (cytosol)